One subsystem of lane121s003972_bin.2.s (franciscozorrilla/soil_auxo), a genome-scale metabolic model of an organism or community that the file does not name: 21 reactions and 24 genes.
The model file names no subsystems; reactions are grouped by the subsystem or pathway that their identifiers have in BiGG, VMH, KEGG or MetaCyc, so a group may be only a fragment of its pathway.

reaction | equation | compartment | EC | gene rule | PMID
Phosphoribosylaminoimidazole carboxylase (mutase rxn) | 5-amino-1-(5-phospho-D-ribosyl)imidazole-4-carboxylate <=> 5-phosphoribosyl-5-carboxyaminoimidazole | cytosol | 5.4.99.18 | NODE_214_length_3932_cov_2_594553_1 | -
Aspartate carbamoyltransferase | L-Aspartate + Carbamoyl phosphate => N-Carbamoyl-L-aspartate + H+ + Phosphate | cytosol | 2.1.3.2 | NODE_142_length_4630_cov_2_493521_1 or NODE_916_length_1571_cov_2_234270_3 or (NODE_142_length_4630_cov_2_493521_1 and NODE_142_length_4630_cov_2_493521_2) | -
Dihydroorotase | (S)-Dihydroorotate + H2O <=> N-Carbamoyl-L-aspartate + H+ | cytosol | 3.5.2.3 | NODE_31_length_7537_cov_3_294504_8 or NODE_522_length_2437_cov_2_209746_3 | -
CTP synthase (glutamine) | ATP + L-Glutamine + H2O + UTP => ADP + CTP + L-Glutamate + 2 H+ + Phosphate | cytosol | 6.3.4.2 | NODE_1116_length_1276_cov_2_447873_1 or NODE_999_length_1428_cov_2_639526_1 | -
Glutamine phosphoribosyldiphosphate amidotransferase | L-Glutamine + H2O + 5-Phospho-alpha-D-ribose 1-diphosphate => L-Glutamate + Diphosphate + 5-Phospho-beta-D-ribosylamine | cytosol | 2.4.2.14 | NODE_674_length_2050_cov_2_986315_3 | -
Phosphoribosylglycinamide synthase | ATP + Glycine + 5-Phospho-beta-D-ribosylamine <=> ADP + N1-(5-Phospho-D-ribosyl)glycinamide + H+ + Phosphate | cytosol | 6.3.4.13 | NODE_364_length_3006_cov_2_498464_3 or NODE_859_length_1661_cov_3_201389_2 | -
Phosphoribosylglycinamide formyltransferase | 10-Formyltetrahydrofolate + N1-(5-Phospho-D-ribosyl)glycinamide <=> N2-Formyl-N1-(5-phospho-D-ribosyl)glycinamide + H+ + 5,6,7,8-Tetrahydrofolate | cytosol | 2.1.2.2 | NODE_584_length_2245_cov_2_076107_2 | -
Phosphoribosylformylglycinamidine synthase | ATP + N2-Formyl-N1-(5-phospho-D-ribosyl)glycinamide + L-Glutamine + H2O => ADP + 2-(Formamido)-N1-(5-phospho-D-ribosyl)acetamidine + L-Glutamate + 2 H+ + Phosphate | cytosol | 6.3.5.3 | NODE_1004_length_1425_cov_2_095697_1 or NODE_676_length_2047_cov_2_169543_6 | -
Phosphoribosylaminoimidazole synthase | ATP + 2-(Formamido)-N1-(5-phospho-D-ribosyl)acetamidine => ADP + 5-amino-1-(5-phospho-D-ribosyl)imidazole + H+ + Phosphate | cytosol | 6.3.3.1 | NODE_303_length_3298_cov_2_075442_1 | -
Phosphoribosylaminoimidazole carboxylase | 5-amino-1-(5-phospho-D-ribosyl)imidazole + ATP + Bicarbonate => 5-phosphoribosyl-5-carboxyaminoimidazole + ADP + H+ + Phosphate | cytosol | 6.3.4.18 | NODE_971_length_1470_cov_2_506820_2 | -
Phosphoribosylaminoimidazolecarboxamide formyltransferase | 10-Formyltetrahydrofolate + 5-Amino-1-(5-Phospho-D-ribosyl)imidazole-4-carboxamide <=> 5-Formamido-1-(5-phospho-D-ribosyl)imidazole-4-carboxamide + 5,6,7,8-Tetrahydrofolate | cytosol | 2.1.2.3 | NODE_859_length_1661_cov_3_201389_1 | -
IMP cyclohydrolase | H2O + IMP <=> 5-Formamido-1-(5-phospho-D-ribosyl)imidazole-4-carboxamide | cytosol | 2.1.2.3, 3.5.4.10 | NODE_859_length_1661_cov_3_201389_1 | -
GAR transformylase-T | ATP + Formate + N1-(5-Phospho-D-ribosyl)glycinamide => ADP + N2-Formyl-N1-(5-phospho-D-ribosyl)glycinamide + H+ + Phosphate | cytosol | 2.1.2.- | NODE_348_length_3068_cov_2_146439_6 | -
Phosphoribosylaminoimidazolesuccinocarboxamide synthase | 5-amino-1-(5-phospho-D-ribosyl)imidazole-4-carboxylate + L-Aspartate + ATP => (S)-2-[5-Amino-1-(5-phospho-D-ribosyl)imidazole-4-carboxamido]succinate + ADP + H+ + Phosphate | cytosol | 6.3.2.6 | NODE_1177_length_1194_cov_2_180842_2 | -
Adenylosuccinate lyase | (S)-2-[5-Amino-1-(5-phospho-D-ribosyl)imidazole-4-carboxamido]succinate <=> 5-Amino-1-(5-Phospho-D-ribosyl)imidazole-4-carboxamide + Fumarate | cytosol | 4.3.2.2 | NODE_487_length_2557_cov_2_179435_3 | -
Adenylsuccinate lyase | N6-(1,2-Dicarboxyethyl)-AMP <=> AMP + Fumarate | cytosol | 4.3.2.2 | NODE_487_length_2557_cov_2_179435_3 | -
YUMP synthetase | Alpha-D-Ribose 5-phosphate + Uracil <=> H2O + Pseudouridine 5 phosphate | cytosol | - | - | -
Adenylosuccinate synthase | L-Aspartate + GTP + IMP => N6-(1,2-Dicarboxyethyl)-AMP + GDP + 2 H+ + Phosphate | cytosol | 6.3.4.4 | NODE_105_length_5364_cov_2_631171_4 | -
GMP reductase | GMP + 2 H+ + Nicotinamide adenine dinucleotide phosphate - reduced => IMP + Nicotinamide adenine dinucleotide phosphate + Ammonium | cytosol | 1.7.1.7 | NODE_620_length_2172_cov_2_773270_2 | -
IMP dehydrogenase | H2O + IMP + Nicotinamide adenine dinucleotide => H+ + Nicotinamide adenine dinucleotide - reduced + Xanthosine 5'-phosphate | cytosol | 1.1.1.205 | NODE_724_length_1947_cov_2_198396_1 | -
GMP synthase | ATP + L-Glutamine + H2O + Xanthosine 5'-phosphate => AMP + L-Glutamate + GMP + 2 H+ + Diphosphate | cytosol | 6.3.5.2 | NODE_724_length_1947_cov_2_198396_2 | -

Genes: NODE_487_length_2557_cov_2_179435_3, NODE_105_length_5364_cov_2_631171_4, NODE_859_length_1661_cov_3_201389_1, NODE_971_length_1470_cov_2_506820_2, NODE_214_length_3932_cov_2_594553_1, NODE_142_length_4630_cov_2_493521_1, NODE_916_length_1571_cov_2_234270_3, NODE_142_length_4630_cov_2_493521_2, NODE_1116_length_1276_cov_2_447873_1, NODE_999_length_1428_cov_2_639526_1, NODE_31_length_7537_cov_3_294504_8, NODE_522_length_2437_cov_2_209746_3, NODE_584_length_2245_cov_2_076107_2, NODE_348_length_3068_cov_2_146439_6, NODE_674_length_2050_cov_2_986315_3, NODE_620_length_2172_cov_2_773270_2, NODE_724_length_1947_cov_2_198396_2, NODE_724_length_1947_cov_2_198396_1, NODE_364_length_3006_cov_2_498464_3, NODE_859_length_1661_cov_3_201389_2, NODE_303_length_3298_cov_2_075442_1, NODE_1177_length_1194_cov_2_180842_2, NODE_1004_length_1425_cov_2_095697_1, NODE_676_length_2047_cov_2_169543_6

Subsystem: Purine and Pyrimidine Biosynthesis